44275.5 (emmamglass/PATHGENN): Pyrimidine metabolism
Organism: Leptospira interrogans serovar Copenhageni
63 reactions and 36 genes.
The model file names no subsystems; reactions are grouped by the subsystem or pathway that their identifiers have in BiGG, VMH, KEGG or MetaCyc, so a group may be only a fragment of its pathway.
Gene identifiers with a prefix, such as lil:LA_1259, appear to be sequence matches in KEGG and can belong to other species.

- CMP + ATP + H+ <-> ADP + CDP in the cytosol. Cytidylate Kinase (EC 2.7.4.14, 2.7.4.25), encoded by lil:LA_1259.
- CDP + trdrd <-> dCDP + H2O + trdox in the cytosol. 2'-Deoxycytidine diphosphate:oxidized-thioredoxin 2'-oxidoreductase (EC 1.17.4.1), encoded by lie:LIF_A1928.
- dCMP + ATP + H+ <-> ADP + dCDP in the cytosol. Cytidylate Kinase (EC 2.7.4.14, 2.7.4.25), encoded by lil:LA_1259.
- dCTP + Cytidine <-> CMP + H+ + dCDP in the cytosol. dCTP:cytidine 5'-phosphotransferase (EC 2.7.1.48), encoded by tpx:Turpa_2698.
- Uridine + dCTP <-> H+ + UMP + dCDP in the cytosol. dCTP:uridine 5'-phosphotransferase (EC 2.7.1.48), encoded by tpx:Turpa_2698.
- UMP + ATP + H+ <-> ADP + UDP in the cytosol. Ump Kinase (EC 2.7.4.14, 2.7.4.22, 2.7.4.4), encoded by lil:LA_1259 or lil:LA_3296.
- H2O + UMP -> Phosphate + Uridine in the cytosol. Rxnqt-4150 (EC 3.1.3.5), encoded by lil:LA_3874 or pib:BBD41_29180.
- Cytidine + H2O + H+ <-> Uridine + NH3 in the cytosol. Cytidine Deaminase (EC 3.5.4.5), encoded by dau:Daud_2046.
- ITP + Uridine <-> H+ + IDP + UMP in the cytosol. ITP:uridine 5'-phosphotransferase (EC 2.7.1.48), encoded by tpx:Turpa_2698.
- ITP + Cytidine <-> CMP + H+ + IDP in the cytosol. ITP:cytidine 5'-phosphotransferase (EC 2.7.1.48), encoded by tpx:Turpa_2698.
- Uridine + dUTP <-> H+ + UMP + dUDP in the cytosol. dUTP:uridine 5'-phosphotransferase (EC 2.7.1.48), encoded by tpx:Turpa_2698.
- dGTP + Uridine <-> H+ + UMP + dGDP in the cytosol. dGTP:uridine 5'-phosphotransferase (EC 2.7.1.48), encoded by tpx:Turpa_2698.
- GTP + Uridine <-> GDP + H+ + UMP in the cytosol. GTP:uridine 5'-phosphotransferase (EC 2.7.1.48), encoded by tpx:Turpa_2698.
- UTP + Uridine <-> UDP + H+ + UMP in the cytosol. UTP:uridine 5'-phosphotransferase (EC 2.7.1.48), encoded by tpx:Turpa_2698.
- Uridine + TTP <-> H+ + UMP + dTDP in the cytosol. dTTP:uridine 5'-phosphotransferase (EC 2.7.1.48), encoded by tpx:Turpa_2698.
- ATP + Uridine <-> ADP + H+ + UMP in the cytosol. ATP:uridine 5'-phosphotransferase (EC 2.7.1.48), encoded by tpx:Turpa_2698.
- dATP + Uridine <-> H+ + UMP + dADP in the cytosol. dATP:uridine 5'-phosphotransferase (EC 2.7.1.48), encoded by tpx:Turpa_2698.
- dATP + Cytidine <-> CMP + H+ + dADP in the cytosol. dATP:cytidine 5'-phosphotransferase (EC 2.7.1.48), encoded by tpx:Turpa_2698.
- TTP + Cytidine <-> CMP + H+ + dTDP in the cytosol. dTTP:cytidine 5'-phosphotransferase (EC 2.7.1.48), encoded by tpx:Turpa_2698.
- ATP + dTDP <-> ADP + TTP in the cytosol. Dtdp Phosphotransferase (EC 2.7.4.6), encoded by lil:LA_4168.
- ATP + H+ + dTMP <-> ADP + dTDP in the cytosol. Thymidylate Kinase (EC 2.7.4.12, 2.7.4.13, 2.7.4.9), encoded by lil:LA_0806.
- dGTP + Cytidine <-> CMP + H+ + dGDP in the cytosol. dGTP:cytidine 5'-phosphotransferase (EC 2.7.1.48), encoded by tpx:Turpa_2698.
- UDP + trdrd <-> dUDP + trdox + H2O in the cytosol. 2'-Deoxyuridine 5'-diphosphate:oxidized-thioredoxin (EC 1.17.4.1), encoded by lie:LIF_A1928.
- dUTP + Cytidine <-> CMP + H+ + dUDP in the cytosol. dUTP:cytidine 5'-phosphotransferase (EC 2.7.1.48), encoded by tpx:Turpa_2698.
- ATP + dUDP <-> ADP + dUTP in the cytosol. Dudp Phosphotransferase (EC 2.7.4.6), encoded by lil:LA_4168.
- dUTP + H2O -> PPi + 2 H+ + dUMP in the cytosol. Dutp Pyrophosphatase (EC 3.6.1.19, 3.6.1.23), encoded by lil:LA_1119 or lil:LA_3666.
- dUMP + 5-10-Methylenetetrahydrofolate + FADH2 <-> dTMP + FAD + Tetrahydrofolate in the cytosol. 5,10-Methylenetetrahydrofolate,Nadph:Dump C-Methyltransferase (EC 2.1.1.148), encoded by cpas:Clopa_4535.
- H2O + dTMP -> Thymidine + Phosphate in the cytosol. 5'-nucleotidase (dTMP) (EC 3.1.3.35, 3.1.3.5), encoded by lil:LA_3874 or pib:BBD41_29180.
- Phosphate + Thymidine <-> deoxyribose-1-phosphate + Thymine in the cytosol. Thymidine:Phosphate Deoxy-Alpha-D-Ribosyltransferase (EC 2.4.2.2, 2.4.2.4), encoded by lil:LA_0973.
- 5-Methylcytosine + H2O + H+ <-> Thymine + NH3 in the cytosol. 5-Methylcytosine aminohydrolase (EC 3.5.4.1), encoded by lil:LA_4330.
- 5-10-Methylenetetrahydrofolate + dUMP -> Dihydrofolate + dTMP in the cytosol. 5,10-Methylenetetrahydrofolate:dUMP C-methyltransferase (EC 2.1.1.45), encoded by lil:LA_0789.
- H2O + dUMP -> Phosphate + Deoxyuridine in the cytosol. 5'-Nucleotidase (Dump) (EC 3.1.3.5), encoded by lil:LA_3874 or pib:BBD41_29180.
- Deoxycytidine + H2O + H+ <-> Deoxyuridine + NH3 in the cytosol. Deoxycytidine aminohydrolase (EC 3.5.4.14, 3.5.4.5), encoded by dau:Daud_2046.
- ATP + H+ + dUMP <-> ADP + dUDP in the cytosol. ATP:dUMP phosphotransferase (EC 2.7.4.4, 2.7.4.9), encoded by lil:LA_0806.
- H2O + H+ + dCTP <-> NH3 + dUTP in the cytosol. Dctp Deaminase (EC 3.5.4.13), encoded by lil:LA_0072.
- NADPH + H+ + trdox <-> NADP + trdrd in the cytosol. Thioredoxin Reductase (Nadph) (EC 1.6.4.5, 1.8.1.9), encoded by mjl:Mjls_5689 or bgf:BC1003_5327 or sali:L593_11230 or ssan:NX02_08950 or lic:LIC_11470.
- Phosphate + Uridine <-> Uracil + Ribose 1-phosphate in the cytosol. Uridine:Phosphate Alpha-D-Ribosyltransferase (EC 2.4.2.2, 2.4.2.3), encoded by lil:LA_0973.
- Cytosine + Ribose 1-phosphate -> Phosphate + Cytidine in the cytosol. Cytidine:orthophosphate alpha-D-ribosyltransferase (EC 2.4.2.2), encoded by lil:LA_0973.
- UTP + Cytidine <-> UDP + CMP + H+ in the cytosol. UTP:cytidine 5'-phosphotransferase (EC 2.7.1.48), encoded by tpx:Turpa_2698.
- ATP + Cytidine <-> ADP + CMP + H+ in the cytosol. ATP:cytidine 5'-phosphotransferase (EC 2.7.1.-, 2.7.1.213, 2.7.1.48), encoded by tpx:Turpa_2698.
- GTP + Cytidine <-> GDP + CMP + H+ in the cytosol. GTP:cytidine 5'-phosphotransferase (EC 2.7.1.-, 2.7.1.48), encoded by tpx:Turpa_2698.
- ATP + dCDP <-> ADP + dCTP in the cytosol. Dcdp Phosphotransferase (EC 2.7.4.6), encoded by lil:LA_4168.
- ATP + CDP <-> ADP + CTP in the cytosol. ATP:CDP phosphotransferase (EC 2.7.4.6), encoded by lil:LA_4168.
- CTP + H2O -> PPi + CMP + 2 H+ in the cytosol. Ctp Diphosphohydrolase (Diphosphate-Forming) (EC 3.6.1.-, 3.6.1.65, 3.6.1.8), encoded by pdag:4362423_01603.
- H2O + CTP + H+ <-> NH3 + UTP in the cytosol. CTP aminohydrolase (EC 3.5.4.13), encoded by lil:LA_0072.
- L-Glutamine + UTP + H2O + ATP -> L-Glutamate + CTP + ADP + Phosphate + 2 H+ in the cytosol. CTP synthase (EC 6.3.4.2), encoded by lil:LA_2409 or hhm:BN341_18130.
- NH3 + ATP + UTP -> ADP + Phosphate + CTP + 2 H+ in the cytosol. Utp:Ammonia Ligase (Adp-Forming) (EC 6.3.4.2), encoded by lil:LA_2409 or hhm:BN341_18130.
- H2O + UTP -> PPi + 2 H+ + UMP in the cytosol. Uridine triphosphate pyrophosphohydrolase (EC 3.6.1.19, 3.6.1.8), encoded by pdag:4362423_01603.
- ATP + UDP <-> ADP + UTP in the cytosol. ATP:UDP phosphotransferase (EC 2.7.4.6), encoded by lil:LA_4168.
- H2O + 2 ATP + L-Glutamine + H2CO3 -> 2 ADP + Phosphate + L-Glutamate + 2 H+ + Carbamoylphosphate in the cytosol. CARBPSYN-RXN (EC 6.3.5.5), encoded by ctc:CTC_01706 or lic:LIC_12466 or lil:LA_0727 or haxi:HAALTHF_04080n.
- Carbamoylphosphate + L-Aspartate -> N-Carbamoyl-L-aspartate + Phosphate + H+ in the cytosol. ASPCARBTRANS-RXN (EC 2.1.3.2), encoded by lic:LIC_12839.
- H+ + N-Carbamoyl-L-aspartate <-> H2O + S-Dihydroorotate in the cytosol. Dihydroorotase (EC 3.5.2.3), encoded by lil:LA_3636.
- S-Dihydroorotate + Chinone <-> Orotate + Quinol in the cytosol. (S)-dihydroorotate:quinone oxidoreductase (EC 1.3.5.2), encoded by lic:LIC_13433.
- Orotidylic acid + PPi + H+ <-> PRPP + Orotate in the cytosol. OPRT (EC 2.4.2.10), encoded by lic:LIC_11076.
- NAD + S-Dihydroorotate <-> NADH + H+ + Orotate in the cytosol. (S)-Dihydroorotate:Nad+ Oxidoreductase (EC 1.3.1.14, 1.3.3.2), encoded by afu:AF_0745.
- Hydracrylic acid + NADP <-> 3-Oxopropanoate + NADPH + H+ in the cytosol. 3-Hydroxypropionate:Nadp+ Oxidoreductase (EC 1.1.1.-, 1.1.1.298), encoded by amyt:AMYT_0392.
- UppppU + H2O -> UTP + H+ + UMP in the cytosol. P1,P4-Bis(5'-Uridyl)-Tetraphosphate Uridylohydrolase (EC 3.6.1.17), encoded by bih:BIP78_1315.
- Cytosine + H2O + H+ -> Uracil + NH3 in the cytosol. Cytosine aminohydrolase (EC 3.5.4.1), encoded by lil:LA_4330.
- H2O + UDP-glucose -> 2 H+ + Glucose-1-phosphate + UMP in the cytosol. Udpglucose Pyrophosphohydrolase (EC 3.6.1.45, 3.6.1.8, 3.6.1.9), encoded by pdag:4362423_01603.
- H2O + dCMP -> Phosphate + Deoxycytidine in the cytosol. 5'-Nucleotidase (Dcmp) (EC 3.1.3.-, 3.1.3.5), encoded by lil:LA_3874 or pib:BBD41_29180.
- H2O + CMP -> Phosphate + Cytidine in the cytosol. Cytidine-5'-Monophosphate Phosphohydrolase (EC 3.1.3.5, 3.1.3.91), encoded by lil:LA_3874 or pib:BBD41_29180.
- 2'-Deoxy-5-hydroxymethylcytidine-5'-diphosphate + ATP <-> 2'-Deoxy-5-hydroxymethylcytidine-5'-triphosphate + ADP in the cytosol. Atp:2'-Deoxy-5-Hydroxymethylcytidine-5'-Diphosphate Phosphotransferase (EC 2.7.4.6), encoded by lil:LA_4168.
- H+ + Orotidylic acid -> CO2 + UMP in the cytosol. ODCase (EC 4.1.1.23), encoded by lis:LIL_20251.

Genes: lil:LA_2409, hhm:BN341_18130, lie:LIF_A1928, lil:LA_1259, lil:LA_3296, lic:LIC_12839, ctc:CTC_01706, lic:LIC_12466, lil:LA_0727, haxi:HAALTHF_04080n, mjl:Mjls_5689, bgf:BC1003_5327, sali:L593_11230, ssan:NX02_08950, lic:LIC_11470, lic:LIC_13433, lil:LA_3636, lic:LIC_11076, afu:AF_0745, cpas:Clopa_4535, amyt:AMYT_0392, lil:LA_0789, dau:Daud_2046, bih:BIP78_1315, lil:LA_1119, lil:LA_3666, lil:LA_4330, pdag:4362423_01603, lil:LA_3874, pib:BBD41_29180, tpx:Turpa_2698, lil:LA_4168, lil:LA_0973, lis:LIL_20251, lil:LA_0072, lil:LA_0806